C_beijerinckii_13821 (DriesClose/Validation-PaRMMoSaHN): dZTP biosynthesis
Organism: an organism or community that the file does not name
31 reactions and 7 genes.

1. NAD+ phosphohydrolase, EC 3.6.1.9, 3.6.1.19
   H2O + NAD => 2 H+ + AMP + Nicotinamide ribonucleotide  (cytosol)
   Genes: EGBHEG_15210 or EGBHEG_22700 or EGBHEG_25280 or EGBHEG_26105

2. ATP:2'-deoxy-5-hydroxymethylcytidine-5'-diphosphate phosphotransferase, EC 2.7.4.6
   ATP + 2'-Deoxy-5-hydroxymethylcytidine-5'-diphosphate <=> ADP + 2'-Deoxy-5-hydroxymethylcytidine-5'-triphosphate  (cytosol)
   Genes: EGBHEG_10225

3. ATP:UDP phosphotransferase, EC 2.7.4.6
   ATP + UDP <=> ADP + UTP  (cytosol)
   Genes: EGBHEG_10225

4. Uridine triphosphate pyrophosphohydrolase, EC 3.6.1.9, 3.6.1.19
   H2O + UTP => PPi + 2 H+ + UMP  (cytosol)
   Genes: EGBHEG_22700 or EGBHEG_25280 or EGBHEG_26105

5. FAD nucleotidohydrolase, EC 3.6.1.9, 3.6.1.19
   H2O + FAD => 2 H+ + AMP + FMN  (cytosol)
   Genes: EGBHEG_22700 or EGBHEG_25280 or EGBHEG_26105

6. UDP-glucose glucophosphohydrolase, EC 3.6.1.9, 3.6.1.19
   H2O + UDP-glucose => 2 H+ + UMP + Glucose-1-phosphate  (cytosol)
   Genes: EGBHEG_22700 or EGBHEG_25280 or EGBHEG_26105

7. ATP:GDP phosphotransferase, EC 2.7.4.6
   ATP + GDP <=> ADP + GTP  (cytosol)
   Genes: EGBHEG_10225

8. ATP:nucleoside-diphosphate phosphotransferase, EC 2.7.4.6
   ATP + NDP <=> ADP + NTP  (cytosol)
   Genes: EGBHEG_10225

9. GTP diphosphohydrolase (diphosphate-forming), EC 3.6.1.9, 3.6.1.19
   H2O + GTP => PPi + 2 H+ + GMP  (cytosol)
   Genes: EGBHEG_22700 or EGBHEG_25280 or EGBHEG_26105

10. ATP:GMP phosphotransferase, EC 2.7.4.8
   H+ + ATP + GMP <=> ADP + GDP  (cytosol)
   Genes: EGBHEG_19370

11. 3'-phosphoadenylyl-sulfate sulfohydrolase, EC 3.6.1.9, 3.6.1.19
   H2O + 3-phosphoadenylylsulfate => 2 H+ + Adenosine 3-5-bisphosphate + Sulfate  (cytosol)
   Genes: EGBHEG_22700 or EGBHEG_25280 or EGBHEG_26105

12. ATP:CDP phosphotransferase, EC 2.7.4.6
   ATP + CDP <=> ADP + CTP  (cytosol)
   Genes: EGBHEG_10225

13. ATP:IDP phosphotransferase, EC 2.7.4.6
   ATP + IDP <=> ADP + ITP  (cytosol)
   Genes: EGBHEG_10225

14. Inosine 5'-triphosphate pyrophosphohydrolase, EC 3.6.1.9, 3.6.1.19
   H2O + ITP => PPi + 2 H+ + IMP  (cytosol)
   Genes: EGBHEG_22700 or EGBHEG_25280 or EGBHEG_26105

15. N6-(1,2-dicarboxyethyl)AMP AMP-lyase (fumarate-forming), EC 4.3.2.2
   Adenylosuccinate <=> AMP + Fumarate  (cytosol)
   Genes: EGBHEG_19775

16. 1-(5'-Phosphoribosyl)-5-amino-4-(N-succinocarboxamide)-imidazole AMP-lyase, EC 4.3.2.2
   SAICAR <=> H+ + Fumarate + AICAR  (cytosol)
   Genes: EGBHEG_19775

17. ATP:dADP phosphotransferase, EC 2.7.4.6
   ATP + dADP <=> ADP + dATP  (cytosol)
   Genes: EGBHEG_10225

18. ATP:dTDP phosphotransferase, EC 2.7.4.6
   ATP + dTDP <=> ADP + TTP  (cytosol)
   Genes: EGBHEG_10225

19. ATP:dCDP phosphotransferase, EC 2.7.4.6
   ATP + dCDP <=> ADP + dCTP  (cytosol)
   Genes: EGBHEG_10225

20. ATP:dUDP phosphotransferase, EC 2.7.4.6
   ATP + dUDP <=> ADP + dUTP  (cytosol)
   Genes: EGBHEG_10225

21. dUTP nucleotidohydrolase, EC 3.6.1.9, 3.6.1.19
   H2O + dUTP => PPi + 2 H+ + dUMP  (cytosol)
   Genes: EGBHEG_22700 or EGBHEG_25280 or EGBHEG_26105

22. XTP pyrophosphohydrolase, EC 3.6.1.9, 3.6.1.19
   H2O + XTP => PPi + 2 H+ + XMP  (cytosol)
   Genes: EGBHEG_22700 or EGBHEG_25280 or EGBHEG_26105

23. Deamino-NAD+ nucleotidohydrolase, EC 3.6.1.9, 3.6.1.19
   H2O + Deamido-NAD => 2 H+ + AMP + Nicotinate ribonucleotide  (cytosol)
   Genes: EGBHEG_15210 or EGBHEG_22700 or EGBHEG_25280 or EGBHEG_26105

24. Dephospho-CoA nucleotidohydrolase, EC 3.6.1.9, 3.6.1.19
   H2O + Dephospho-CoA => 2 H+ + AMP + Phosphopantetheine  (cytosol)
   Genes: EGBHEG_22700 or EGBHEG_25280 or EGBHEG_26105

25. ATP:dIDP phosphotransferase, EC 2.7.4.6
   ATP + dIDP <=> ADP + dITP  (cytosol)
   Genes: EGBHEG_10225

26. 2'-Deoxyinosine-5'-triphosphate pyrophosphohydrolase, EC 3.6.1.9, 3.6.1.19
   H2O + dITP => PPi + 2 H+ + dIMP  (cytosol)
   Genes: EGBHEG_22700 or EGBHEG_25280 or EGBHEG_26105

27. Dinucleotide nucleotidohydrolase, EC 3.6.1.9, 3.6.1.19
   H2O + Dinucleotide => 2 Mononucleotide  (cytosol)
   Genes: EGBHEG_22700 or EGBHEG_25280 or EGBHEG_26105

28. inosine triphosphate pyrophosphatase, EC 3.6.1.9, 3.6.1.19
   H2O + 6-Thioinosine-5'-triphosphate => PPi + H+ + 6-Thioinosine 5'-monophosphate  (cytosol)
   Genes: EGBHEG_22700 or EGBHEG_25280 or EGBHEG_26105

29. 2'-Deoxyguanosine 5'-triphosphate diphosphohydrolase, EC 3.6.1.9, 3.6.1.19
   H2O + dGTP => PPi + 2 H+ + dGMP  (cytosol)
   Genes: EGBHEG_22700 or EGBHEG_25280 or EGBHEG_26105

30. ATP:(d)GMP phosphotransferase, EC 2.7.4.8
   H+ + ATP + dGMP <=> ADP + dGDP  (cytosol)
   Genes: EGBHEG_19370

31. ATP:dGDP phosphotransferase, EC 2.7.4.6
   ATP + dGDP <=> ADP + dGTP  (cytosol)
   Genes: EGBHEG_10225